Peptidoglycan biosynthesis in Nitrobacter winogradskyi (strain Nb-255 / ATCC 25391)
Subsystem of Path2Models BMID000000141943, a genome-scale metabolic model of Nitrobacter winogradskyi (strain Nb-255 / ATCC 25391). It holds 14 reactions and 21 genes.
The model assigns no subsystems; reactions are grouped by the KEGG pathway of their KEGG reaction, so a group may be only a fragment of its pathway. Arrows are two-way because the pipeline did not curate directions.

1. UDP-N-acetylmuramoyl-L-alanyl-D-glutamyl-meso-2,6-diaminoheptanedioate:D-alanyl-D-alanine ligase(ADP-forming) (MNXR5251_i), EC 6.3.2.10, 6.3.2.15
   H(+) + UDP-N-acetylmuramoyl-L-alanyl-D-glutamyl-6-carboxy-L-lysyl-D-alanyl-D-alanine + ADP + phosphate ⇌ UDP-N-acetylmuramoyl-L-alanyl-D-gamma-glutamyl-meso-2,6-diaminoheptanedioate(4-) + ATP + D-alanyl-D-alanine  (intracellular)
   Genes: Nwi_1047 or MetaCyc_GJEG_1069_MONOMER

2. D-alanine:D-alanine ligase (ADP-forming) (MNXR614_i), EC 6.3.2.4
   H(+) + D-alanyl-D-alanine + ADP + phosphate ⇌ 2 D-alanine zwitterion + ATP  (intracellular)
   Genes: Nwi_1055 or MetaCyc_GJEG_1077_MONOMER

3. UDP-N-acetylmuramoyl-L-alanyl-D-glutamyl-L-lysine:alanyl-D-alanine ligase (ADP-forming) (MNXR56012_i), EC 6.3.2.10
   H(+) + ADP + UDP-N-acetyl-alpha-D-muramoyl-L-alanyl-gamma-D-glutamyl-L-lysyl-D-alanyl-D-alanine + phosphate ⇌ ATP + D-alanyl-D-alanine + UDP-N-acetylmuramoyl-L-alanyl-D-gamma-glutamyl-L-lysine(3-)  (intracellular)
   Genes: Nwi_1047

4. UDP-N-acetylmuramoyl-L-alanyl-D-glutamate:(L)-meso-2,6-diaminoheptanedioate gamma-ligase (ADP-forming) (MNXR5186_i), EC 6.3.2.13
   H(+) + UDP-N-acetylmuramoyl-L-alanyl-D-gamma-glutamyl-meso-2,6-diaminoheptanedioate(4-) + ADP + phosphate ⇌ ATP + meso-2,6-diaminopimelic acid dizwitterion + UDP-N-acetylmuramoyl-L-alanyl-D-glutamate(4-)  (intracellular)
   Genes: Nwi_1046 or MetaCyc_GJEG_1068_MONOMER

5. UDP-N-acetylmuramoyl-L-alanine:D-glutamate ligase(ADP-forming) (MNXR5205_i), EC 6.3.2.9
   H(+) + ADP + phosphate + UDP-N-acetylmuramoyl-L-alanyl-D-glutamate(4-) ⇌ UDP-N-acetylmuramoyl-L-alaninate(3-) + ATP + D-glutamate  (intracellular)
   Genes: Nwi_1049 or MetaCyc_GJEG_1071_MONOMER

6. UDP-N-acetylmuramate:L-alanine ligase (ADP-forming) (MNXR55986_i), EC 6.3.2.8
   H(+) + UDP-N-acetylmuramoyl-L-alaninate(3-) + ADP + phosphate ⇌ ATP + L-alanine zwitterion + UDP-N-acetyl-alpha-D-muramate  (intracellular)
   Genes: Nwi_1052 or MetaCyc_GJEG_1074_MONOMER

7. UDP-N-acetylmuramate:NADP+ oxidoreductase (MNXR56251_i), EC 1.1.1.158
   H(+) + NADH(2-) + UDP-N-acetyl-3-O-(1-carboxylatovinyl)-alpha-D-glucosamine ⇌ UDP-N-acetyl-alpha-D-muramate + NAD(+)  (intracellular)
   Genes: Nwi_1054

8. UDP-N-acetylmuramate:NADP+ oxidoreductase (MNXR55988_i), EC 1.1.1.158
   H(+) + UDP-N-acetyl-3-O-(1-carboxylatovinyl)-alpha-D-glucosamine + NADPH ⇌ NADP(+) + UDP-N-acetyl-alpha-D-muramate  (intracellular)
   Genes: Nwi_1054 or MetaCyc_GJEG_1076_MONOMER

9. undecaprenyl-diphosphate phosphohydrolase (MNXR56541_i), EC 3.6.1.27
   H2O + Undecaprenyl diphosphate ⇌ H(+) + ditrans,octacis-undecaprenyl phosphate + phosphate  (intracellular)
   Genes: Nwi_0165 or MetaCyc_GJEG_167_MONOMER

10. UDPMurAc(oyl-L-Ala-D-gamma-Glu-L-Lys-D-Ala-D-Ala):undecaprenyl-phosphate phospho-N-acetylmuramoyl-pentapeptide-transferase (MNXR59903_i), EC 2.7.8.13
   undecaprenyldiphosphonato-N-acetylmuramoyl-L-alanyl-D-gamma-glutamyl-L-lysyl-D-alanyl-D-alanine + UMP(2-) ⇌ UDP-N-acetyl-alpha-D-muramoyl-L-alanyl-gamma-D-glutamyl-L-lysyl-D-alanyl-D-alanine + ditrans,octacis-undecaprenyl phosphate  (intracellular)
   Genes: Nwi_1048

11. UDP-N-acetylmuramoyl-L-alanyl-gamma-D-glutamyl-meso-2,6-diaminopimeloyl-D-alanyl-D-alanine:undecaprenyl-phosphate phospho-N-acetylmuramoyl-pentapeptide-transferase (MNXR36199_i), EC 2.7.8.13
   UDP-N-acetylmuramoyl-L-alanyl-D-glutamyl-6-carboxy-L-lysyl-D-alanyl-D-alanine + ditrans,octacis-undecaprenyl phosphate ⇌ N-acetylmuramoyl-L-alanyl-D-glutamyl-meso-2,6-diaminopimelyl-D-alanyl-D-alanine-diphosphoundecaprenol + UMP(2-)  (intracellular)
   Genes: Nwi_1048 or MetaCyc_GJEG_1070_MONOMER or MetaCyc_GJEG_2428_MONOMER

12. UDP-N-acetyl-D-glucosamine:undecaprenyl-diphospho-N-acetylmuramoyl-L-alanyl-gamma-D-glutamyl-meso-2,6-diaminopimeloyl-D-alanyl-D-alanine 4-beta-N-acetylglucosaminlytransferase (MNXR55985_i), EC 2.4.1.227
   H(+) + N-acetylmuramoyl-L-alanyl-D-glutamyl-meso-2,6-diaminopimelyl-D-alanyl-D-alanine-diphosphoundecaprenyl-N-acetylglucosamine + UDP ⇌ N-acetylmuramoyl-L-alanyl-D-glutamyl-meso-2,6-diaminopimelyl-D-alanyl-D-alanine-diphosphoundecaprenol + UDP-N-acetyl-alpha-D-glucosamine(2-)  (intracellular)
   Genes: Nwi_1051 or MetaCyc_GJEG_1073_MONOMER

13. Phosphoenolpyruvate:UDP-N-acetyl-D-glucosamine 1-carboxyvinyl-transferase (MNXR55980_i), EC 2.5.1.7
   UDP-N-acetyl-alpha-D-glucosamine(2-) + phosphoenolpyruvate ⇌ UDP-N-acetyl-3-O-(1-carboxylatovinyl)-alpha-D-glucosamine + phosphate  (intracellular)
   Genes: Nwi_0246 or MetaCyc_GJEG_251_MONOMER

14. UDP-N-acetyl-D-glucosamine:N-acetyl-alpha-D-muramyl(oyl-L-Ala-gamma-D-Glu-L-Lys-D-Ala-D-Ala)-diphosphoundecaprenol 4-beta-N-acetylglucosaminlytransferase (MNXR55984_i), EC 2.4.1.227
   H(+) + undecaprenyldiphosphonato-N-acetyl-(N-acetylglucosaminyl)muramoyl-L-alanyl-gamma-D-glutamyl-L-lysyl-D-alanyl-D-alanine + UDP ⇌ undecaprenyldiphosphonato-N-acetylmuramoyl-L-alanyl-D-gamma-glutamyl-L-lysyl-D-alanyl-D-alanine + UDP-N-acetyl-alpha-D-glucosamine(2-)  (intracellular)
   Genes: Nwi_1051 or MetaCyc_GJEG_1073_MONOMER

Genes: Nwi_1047, MetaCyc_GJEG_1069_MONOMER, Nwi_1046, MetaCyc_GJEG_1068_MONOMER, Nwi_1052, MetaCyc_GJEG_1074_MONOMER, Nwi_1049, MetaCyc_GJEG_1071_MONOMER, Nwi_1055, MetaCyc_GJEG_1077_MONOMER, Nwi_0246, MetaCyc_GJEG_251_MONOMER, Nwi_1054, MetaCyc_GJEG_1076_MONOMER, Nwi_0165, MetaCyc_GJEG_167_MONOMER, Nwi_1051, MetaCyc_GJEG_1073_MONOMER, Nwi_1048, MetaCyc_GJEG_1070_MONOMER, MetaCyc_GJEG_2428_MONOMER